AGORA2 Helicobacter pylori GAMchJs114i, a genome-scale metabolic model of Helicobacter pylori GAMchJs114i: subsystems with one or two reactions
Reactions are grouped by the subsystem they have in other AGORA2 strains.

Chlorocyclohexane and chlorobenzene degradation
- 2-Chloro-cis,cis-muconate + proton <=> Hydrochloric Acid + trans-4-Carboxymethylenebut-2-en-4-olide in the cytoplasm. 2-chloro-2,5-dihydro-5-oxofuran-2-acetate lyase (decyclizing), encoded by WP_001973100.1 or WP_001973712.1.
- 2-Chloro-2,5-dihydro-5-oxofuran-2-acetate <=> 3-Chloro-cis,cis-muconate + proton in the cytoplasm. (2R)-2-chloro-2,5-dihydro-5-oxofuran-2-acetate lyase (ring-opening), encoded by WP_001973712.1 or WP_001973100.1.

Ascorbate and aldarate metabolism
- 2-Dehydro-3-deoxy-L-pentonate => 2,5-Dioxopentanoate + Water in the cytoplasm. 2-Dehydro-3-deoxy-L-arabinonate hydro-lyase (EC 4.2.1.43), encoded by HMPREF1432_RS08620 or WP_001973869.1.

Benzoate degradation
- 2-Hydroxymuconate <=> 4-Oxalocrotonate in the cytoplasm. 4-oxalocrotonate tautomerase (EC 5.3.2.6), encoded by HMPREF1432_RS02940.

Butanoate metabolism
- 2-Oxoglutarate + proton + Nicotinamide adenine dinucleotide - reduced <=> 2-hydroxyglutarate + Nicotinamide adenine dinucleotide in the cytoplasm. 2-hydroxyglutarate dehydrogenase (EC 1.1.99.2), encoded by WP_002207828.1.

Carbon fixation pathways in prokaryotes
- 3-hydroxypropanoyl-CoA(4-) <=> Water + acryloyl-CoA(4-) in the cytoplasm. 3-Hydroxypropionyl-CoA hydro-lyase, encoded by HMPREF1432_RS04990 or WP_001972911.1.

Plant polysaccharide degradation
- Apigenin 7-O-beta-D-glucoside + UDP-apiose <=> Apigenin 7-O-[beta-D-apiosyl-(1->2)-beta-D-glucoside] + proton + UDP in the cytoplasm. UDP-apiose:apigenin 7-O-beta-D-glucoside 2-O-beta-D-apiofuranosyltransferase, encoded by HMPREF1432_RS06745.

Steroid metabolism
- Acetyl-CoA + cortisol <=> Coenzyme A + Hydrocortisone acetate in the cytoplasm. Acetyl-CoA:cortisol O-acetyltransferase, encoded by WP_000886345.1.

Atrazine degradation
- Biuret + Water <=> Allophanate + Ammonium in the cytoplasm. biuret amidohydrolase, encoded by WP_001185868.1 or HMPREF1432_RS09230.
- Biuret + Water + proton <=> Carbon dioxide + Ammonium + Urea in the cytoplasm. Biuret amidohydrolase, encoded by HMPREF1432_RS09230 or WP_001185868.1.

Transport, extracellular
- Benzamide [extracellular] <=> Benzamide [periplasm]. Benzamide diffusion extracellular to periplasm, no gene assigned.

C5-branched dibasic acid metabolism
- (3S)-Citryl-CoA <=> Acetyl-CoA + proton + Oxaloacetate in the cytoplasm. (3S)-citryl-CoA oxaloacetate-lyase (acetyl-CoA-forming), encoded by HMPREF1432_RS06805 or WP_033722093.1.

Squalene and cholesterol synthesis
- (R)-5-Diphosphomevalonate + ATP => ADP + Carbon dioxide + Isopentenyl diphosphate + hydrogenphosphate in the cytoplasm. Diphosphomevalonate Decarboxylase, Cytosol, encoded by WP_025450055.1.
- Farnesyl diphosphate <=> alpha-Farnesene + Diphosphate in the cytoplasm. (2E,6E)-farnesyl-diphosphate diphosphate-lyase(alpha-farnesene-forming), encoded by WP_001973650.1 or HMPREF1432_RS07815.

Methane metabolism
- alpha,beta-Dihydroxyethyl-ThDP + formaldehyde <=> glycerone + proton + Thiamine diphosphate in the cytoplasm. alpha,beta-Dihydroxyethyl-TPP:formaldehyde glycolaldehydetransferase, encoded by WP_025450101.1.
- formaldehyde + D-xylulose 5-phosphate(2-) <=> glycerone + Glyceraldehyde 3-phosphate in the cytoplasm. D-Xylulose-5-phosphate:formaldehyde glycolaldehydetransferase, encoded by WP_025450101.1.

tRNA Charging
- L-Glutamyl-tRNA(Glu) + proton + Nicotinamide adenine dinucleotide phosphate - reduced => L-Glutamate 1-semialdehyde + Nicotinamide adenine dinucleotide phosphate + tRNA (Glu) in the cytoplasm. glutamyl-tRNA reductase (EC 1.2.1.70), encoded by WP_001973348.1 or HMPREF1432_RS06535.
- ATP + L-glutamate + tRNA (Glu) => AMP + L-Glutamyl-tRNA(Glu) + Diphosphate in the cytoplasm. Glutamyl-tRNA synthetase (EC 6.1.1.17), encoded by HMPREF1432_RS07555.

Geraniol degradation
- Water + Nicotinamide adenine dinucleotide + trans-Citral <=> Geranic acid + 2 proton + Nicotinamide adenine dinucleotide - reduced in the cytoplasm. geranial:NAD+ oxidoreductase, encoded by HMPREF1432_RS09470 or WP_001974131.1.

Sphingolipid metabolism
- Water + sphingomyelin betaine => choline phosphate(1-) + N-acylsphingosine + proton in the cytoplasm. Sphingomyelin Phosphodiesterase (EC 3.1.4.12), encoded by HMPREF1432_RS04530.

Selenoamino acid metabolism
- Water + selenomethionine <=> 2-Oxobutanoate + Methaneselenol + Ammonium in the cytoplasm. Cystathionine Gamma-Lyase (EC 4.4.1.1), encoded by 1159060.3.1434.peg.
- Selenohomocysteine + L-serine => Water + Selenocystathionine in the cytoplasm. Selanocystathionine Beta-Synthase (EC 4.2.1.22), encoded by HMPREF1432_RS04515.

Taurine and hypotaurine metabolism
- L-cysteate(1-) + proton => Carbon dioxide + Taurine in the cytoplasm. 3-Sulfoalanine Carboxy-Lyase (EC 4.1.1.15, 4.1.1.29), encoded by WP_001158585.1 or HMPREF1432_RS03215.
- L-arginine + Taurine <=> Ornithine + Taurocyamine in the cytoplasm. L-arginine:taurine amidinotransferase, encoded by HMPREF1432_RS03650 or WP_002207874.1.

Histone phosphorylation
- Protein serine <=> [Protein]-D-serine in the cytoplasm. [Protein]-L-serine epimerase, encoded by WP_001924129.1 or HMPREF1432_RS05820.
- ATP + Protein histidine => ADP + proton + Protein N-pros-phosphohistidine in the cytoplasm. ATP:protein-L-histidine N(pi)-phosphotransferase, encoded by WP_025450042.1 or HMPREF1432_RS04760.

Limonene and pinene degradation
- cis-2-Methyl-5-isopropylhexa-2,5-dienal + Water + Nicotinamide adenine dinucleotide <=> cis-2-Methyl-5-isopropylhexa-2,5-dienoic acid + 2 proton + Nicotinamide adenine dinucleotide - reduced in the cytoplasm. cis-2-Methyl-5-isopropylhexa-2,5-dienal dehydrogenase, encoded by WP_001974131.1 or HMPREF1432_RS09470.
- Water + Nicotinamide adenine dinucleotide + trans-2-Methyl-5-isopropylhexa-2,5-dienal <=> 2 proton + Nicotinamide adenine dinucleotide - reduced + trans-2-Methyl-5-isopropylhexa-2,5-dienoic acid in the cytoplasm. trans-2-Methyl-5-isopropylhexa-2,5-dienal dehydrogenase, encoded by WP_001974131.1 or HMPREF1432_RS09470.

Naphthalene degradation
- 2-Methylnaphthalene + Fumarate => Naphthyl-2-methyl-succinic acid in the cytoplasm. Spore photoproduct lyase (EC 4.1.99.-), encoded by WP_001974071.1.

Cyanoamino acid metabolism
- (Z)-Phenylacetaldehyde oxime <=> Benzyl cyanide + Water in the cytoplasm. (Z)-phenylacetaldehyde-oxime hydro-lyase, encoded by WP_001973316.1 or HMPREF1432_RS06445.

Oxidative phosphorylation
- Water + Diphosphate => proton + 2 hydrogenphosphate in the cytoplasm. Inorganic Diphosphatase (EC 3.6.1.1), encoded by HMPREF1432_RS05405.

Isoquinoline alkaloid biosynthesis
- S-Adenosyl-L-methionine + Phospholipid olefinic fatty acid <=> S-Adenosyl-L-homocysteine + proton + Phospholipid methylene fatty acid in the cytoplasm. S-Adenosyl-L-methionine:unsaturated-phospholipid methyltransferase, encoded by HMPREF1432_RS03710.

Others
- Water + Trimetaphosphate <=> proton + triphosphate(5-) in the cytoplasm. Trimetaphosphate hydrolase, encoded by WP_001973978.1.
- Water + Peptide-L-methionine + Oxidized thioredoxin <=> Peptide-L-methionine (R)-S-oxide + Reduced thioredoxin in the cytoplasm. Peptide-methionine thioredoxin-disulfide S-oxidoreductase, encoded by HMPREF1432_RS03950.

CoA catabolism
- N-[(R)-pantothenoyl]-L-cysteinate + ATP <=> N-((R)-4-Phosphopantothenoyl)-L-cysteine + ADP + proton in the cytoplasm. ATP:Pantothenate 4-Phosphotransferase (EC 2.7.1.33), encoded by WP_001973980.1.

Bile acid synthesis
- Nicotinamide adenine dinucleotide + 5beta-cholestane-3alpha,7alpha,26-triol <=> proton + Nicotinamide adenine dinucleotide - reduced + 3alpha,7alpha-dihydroxy-5beta-cholestan-26-al in the cytoplasm. Alcohol Dehydrogenase Bile Acid Biosynthesis, encoded by HMPREF1432_RS08070 or WP_025450048.1 or HMPREF1432_RS05010.